One subsystem of AGORA2 Staphylococcus aureus M1286, a genome-scale metabolic model of Staphylococcus aureus M1286, version 2.01: 7 reactions and 8 genes.

1. 1-pyrroline-5-carboxylate dehydrogenase, EC 1.5.1.12
   1-Pyrroline-5-carboxylate + 2 H2O + NAD+ -> L-glutamate + H+ + NADH  (cytosol)
   Genes: WWK_RS08885
   MetaNetX MNXR69619

2. Glutamine Synthetase, EC 6.3.1.2
   ATP + L-glutamate + Ammonium -> ADP + L-glutamine + H+ + phosphate  (cytosol)
   Genes: 1169273.3.1196_18.peg
   Rhea 16172; KEGG R00253; MetaNetX MNXR100024

3. L-Glutamate:NADP+ oxidoreductase (transaminating), EC 1.4.1.13
   2 L-glutamate + NADP+ <-> 2-Oxoglutarate + L-glutamine + H+ + NADPH  (cytosol)
   Genes: WWK_RS05945 and WWK_RS05950
   MetaNetX MNXR31609

4. D-alanine transaminase, EC 2.6.1.21
   2-Oxoglutarate + D-alanine <-> D-Glutamate + Pyruvate  (cytosol)
   Genes: WWK_RS16005
   MetaNetX MNXR629

5. glutamate racemase, EC 5.1.1.3
   D-Glutamate <-> L-glutamate  (cytosol)
   Genes: 1169273.3.1030.peg
   MetaNetX MNXR31606

6. glutamate synthase (NADH2), EC 1.4.1.13
   2-Oxoglutarate + L-glutamine + H+ + NADH -> 2 L-glutamate + NAD+  (cytosol)
   Genes: 1169273.3.390_1.peg or 1169273.3.391_2.peg
   MetaNetX MNXR31608

7. 1-pyrroline-5-carboxylate dehydrogenase, EC 1.5.1.12
   L-Glutamate 5-semialdehyde + H2O + NAD+ -> L-glutamate + 2 H+ + NADH  (cytosol)
   Genes: WWK_RS08885
   MetaNetX MNXR32297

Genes: WWK_RS16005, 1169273.3.1196_18.peg, WWK_RS05945, WWK_RS05950, 1169273.3.1030.peg, 1169273.3.390_1.peg, 1169273.3.391_2.peg, WWK_RS08885

Subsystem: Glutamate metabolism